Cardiolipin Biosynthesis CL(14:1(9Z)/16:0/16:1(9Z)/18:1(9Z)) (SMP0097224, PW098247)

Organism: Drosophila melanogaster
Category: Metabolite Pathway / Metabolic

Summary:
Cardiolipin (CL) is an important component of the inner mitochondrial membrane where it constitutes about 20% of the total lipid composition. It is essential for the optimal function of numerous enzymes that are involved in mitochondrial energy metabolism (Wikipedia). Cardiolipin biosynthesis occurs mainly in the mitochondria, but there also exists an alternative synthesis route for CDP-diacylglycerol that takes place in the endoplasmic reticulum. This second route may supplement this pathway. All membrane-localized enzymes are coloured dark green in the image. First, dihydroxyacetone phosphate (or glycerone phosphate) from glycolysis is used by the cytosolic enzyme glycerol-3-phosphate dehydrogenase [NAD(+)] to synthesize sn-glycerol 3-phosphate. Second, the mitochondrial outer membrane enzyme glycerol-3-phosphate acyltransferase esterifies an acyl-group to the sn-1 position of sn-glycerol 3-phosphate to form 1-acyl-sn-glycerol 3-phosphate (lysophosphatidic acid or LPA). Third, the enzyme 1-acyl-sn-glycerol-3-phosphate acyltransferase converts LPA into phosphatidic acid (PA or 1,2-diacyl-sn-glycerol 3-phosphate) by esterifying an acyl-group to the sn-2 position of the glycerol backbone. PA is then transferred to the inner mitochondrial membrane to continue cardiolipin synthesis. Fourth, magnesium-dependent phosphatidate cytidylyltransferase catalyzes the conversion of PA into CDP-diacylglycerol. Fifth, CDP-diacylglycerol--glycerol-3-phosphate 3-phosphatidyltransferase synthesizes phosphatidylglycerophosphate (PGP). Sixth, phosphatidylglycerophosphatase and protein-tyrosine phosphatase dephosphorylates PGP to form phosphatidylglycerol (PG). Last, cardiolipin synthase catalyzes the synthesis of cardiolipin by transferring a phosphatidyl group from a second CDP-diacylglycerol to PG. It requires a divalent metal cation cofactor.

Proteins:
Phosphatidate cytidylyltransferase (CdsA-RA, B6IDT4); BcDNA.GH07066 (mino, Q9Y137); 1-acyl-sn-glycerol-3-phosphate acyltransferase (Agpat1, Q9VYJ4); Glycerol-3-phosphate dehydrogenase [NAD(+)], cytoplasmic (Gpdh, Q9VML0); CDP-diacylglycerol--glycerol-3-phosphate 3-phosphatidyltransferase (PL D, Q9VE36); Phosphatidylglycerophosphatase and protein-tyrosine phosphatase 1 (PTPMT1, Q9VCI6); Probable cardiolipin synthase (CMP-forming) (CLS, Q9VBN4)

Metabolites:
CDP-DG(14:1(9Z)/16:0); CDP-DG(16:1(9Z)/18:1(9Z)); CL(14:1(9Z)/16:0/16:1(9Z)/18:1(9Z)); Coenzyme A; Cytidine monophosphate; Cytidine triphosphate; Dihydroxyacetone phosphate; Glycerol 3-phosphate; Hydrogen Ion; LPA(14:1(9Z)/0:0); Myristoleoyl-CoA; NAD; NADH; PA(14:1(9Z)/16:0); PG(14:1(9Z)/16:0); PGP(14:1(9Z)/16:0); Palmityl-CoA; Phosphate; Pyrophosphate; Water

Reactions and transport:
1. NADH + Dihydroxyacetone phosphate + Hydrogen Ion => NAD + Glycerol 3-phosphate; catalyst: Glycerol-3-phosphate dehydrogenase [NAD(+)], cytoplasmic (Gpdh)
2. Myristoleoyl-CoA + Glycerol 3-phosphate => Coenzyme A + LPA(14:1(9Z)/0:0); catalyst: BcDNA.GH07066 (mino)
3. Palmityl-CoA + LPA(14:1(9Z)/0:0) => Coenzyme A + PA(14:1(9Z)/16:0); catalyst: 1-acyl-sn-glycerol-3-phosphate acyltransferase (Agpat1)
4. Transport: PA(14:1(9Z)/16:0) [Mitochondrial Outer Membrane] => PA(14:1(9Z)/16:0) [Mitochondrial Inner Membrane]
5. Cytidine triphosphate + PA(14:1(9Z)/16:0) => Pyrophosphate + CDP-DG(14:1(9Z)/16:0); catalyst: Phosphatidate cytidylyltransferase (CdsA-RA); EC 2.7.7.41
6. CDP-DG(14:1(9Z)/16:0) + Glycerol 3-phosphate => Cytidine monophosphate + PGP(14:1(9Z)/16:0); catalyst: CDP-diacylglycerol--glycerol-3-phosphate 3-phosphatidyltransferase (PL D); EC 2.7.8.5
7. Water + PGP(14:1(9Z)/16:0) => PG(14:1(9Z)/16:0) + Phosphate; catalyst: Phosphatidylglycerophosphatase and protein-tyrosine phosphatase 1 (PTPMT1)
8. PG(14:1(9Z)/16:0) + CDP-DG(16:1(9Z)/18:1(9Z)) => Cytidine monophosphate + CL(14:1(9Z)/16:0/16:1(9Z)/18:1(9Z)); catalyst: Probable cardiolipin synthase (CMP-forming) (CLS)

Linked pathways:
Glycolysis via Dihydroxyacetone phosphate

References:
PMID 21676256, PMID 22409430, PMID 21985965, PMID 10731132, PMID 12537568, PMID 12537572